Amino sugar and nucleotide sugar metabolism in an organism or community that the file does not name
Subsystem of sma_target_model_sco (kaist-sbml/gem), a genome-scale metabolic model of an organism or community that the file does not name. It holds 9 reactions and 13 genes.

- H2O <-> Arabinan + L-Arabinose in the cytoplasm. alpha-L-arabinan arabinofuranohydrolase, encoded by SAP1_RS34790 or SAP1_RS29700.
- Protein + N-acetylmuramate <-> N-acetylmuramate 6-phosphate + Protein in the cytoplasm. protein-N(pi)-phosphohistidine:N-acetylmuramate 6-phosphotransferase, encoded by SAP1_RS20335.
- Protein + 2-ammonio-2-deoxy-D-glucopyranose <-> Protein + D-Glucosamine 6-phosphate in the cytoplasm. protein-N(pi)-phosphohistidine:D-glucosamine 6-phosphotransferase, encoded by SAP1_RS20335.
- Protein + L-fucose <-> beta-L-fucose 1-phosphate(2-) + Protein in the cytoplasm. R08860, encoded by SAP1_RS20335.
- Protein + N-Acetyl-D-glucosamine <-> Protein + N-Acetyl-D-glucosamine 6-phosphate in the cytoplasm. protein-N(pi)-phosphohistidine:N-acetyl-D-glucosamine 6-phosphotransferase, encoded by SAP1_RS20335.
- H2O <-> chitosan + D-Glucosaminide in the cytoplasm. Chitosan N-acetylglucosaminohydrolase, encoded by SAP1_RS10640 or SAP1_RS31955.
- H2O <-> 2-ammonio-2-deoxy-D-glucopyranose + D-Glucosaminide in the cytoplasm. beta-D-glucosaminide glucosaminohydrolase, encoded by SAP1_RS06620.
- H2O <-> Chitin + N-Acetyl-D-glucosamine in the cytoplasm. [1,4-(N-Acetyl-beta-D-glucosaminyl)]n glycanohydrolase, encoded by SAP1_RS16925 or SAP1_RS09275 or SAP1_RS35635 or SAP1_RS13515 or SAP1_RS15005 or SAP1_RS27170 or SAP1_RS29160.
- H2O <-> Chitin + N-Acetyl-beta-D-glucosaminide in the cytoplasm. [1,4-(N-Acetyl-beta-D-glucosaminyl)]n glycanohydrolase, encoded by SAP1_RS16925 or SAP1_RS09275 or SAP1_RS35635 or SAP1_RS13515 or SAP1_RS15005 or SAP1_RS27170 or SAP1_RS29160.

Genes: SAP1_RS34790, SAP1_RS29700, SAP1_RS20335, SAP1_RS10640, SAP1_RS31955, SAP1_RS16925, SAP1_RS09275, SAP1_RS35635, SAP1_RS13515, SAP1_RS15005, SAP1_RS27170, SAP1_RS29160, SAP1_RS06620